One subsystem of 352_03182016 (cdanielmachado/kefir_paper), a genome-scale metabolic model of an organism or community that the file does not name: 5 reactions and 8 genes.
The model file names no subsystems; reactions are grouped by the subsystem or pathway that their identifiers have in BiGG, VMH, KEGG or MetaCyc, so a group may be only a fragment of its pathway.

- ATP + GTP -> AMP + Guanosine 3'-diphosphate 5'-triphosphate + H+ in the cytosol. ATP:GTP 3'-diphosphotransferase (EC 2.7.6.5), encoded by PROKKA_02148. Rhea 22088, 22089; KEGG R00429; MetaNetX MNXR100457.
- ATP + H+ + Lipoate -> Lipoyl-AMP + Diphosphate in the cytosol. Lipoate-ATP adenylate transferase, encoded by PROKKA_00962.
- H2O + NMN -> Phosphate + N Ribosylnicotinamide in the cytosol. Nicotinamide ribonucleotide phosphohydrolase, encoded by PROKKA_00845.
- Hydrogen peroxide + Reduced thioredoxin -> 2 H2O + Oxidized thioredoxin in the cytosol. Hydrogen peroxide reductase (thioredoxin) (EC 1.11.1.15, 1.11.1.16), encoded by PROKKA_00616 or PROKKA_01602 or (PROKKA_00615 and PROKKA_00616). MetaNetX MNXR104815.
- ATP + L-Cysteine + 1-deoxy-D-xylulose 5-phosphate + L-Tyrosine -> 4-Hydroxy-benzyl alcohol + 4-Methyl-5-(2-phosphoethyl)-thiazole + L-Alanine + AMP + CO2 + H2O + Diphosphate + H+ in the cytosol. Thiazole phosphate synthesis, encoded by PROKKA_01662 or PROKKA_02480.

Genes: PROKKA_02148, PROKKA_00962, PROKKA_00845, PROKKA_00616, PROKKA_01602, PROKKA_00615, PROKKA_01662, PROKKA_02480

Subsystem: Cofactor and Prosthetic Group Metabolism